A KEGG organism pathway
Organism: Streptococcus sp. A12 (Prokaryotes > Bacteria > Bacilli > Streptococcus)
Projected from a reference pathway through KEGG orthologs, so not all of it need apply to this organism.

Reactions:
Catechol => 2-Hydroxymuconate semialdehyde. Catechol + Oxygen <=> 2-Hydroxymuconate semialdehyde (R00816, EC 1.13.11.2). Catalysed by catechol 2,3-dioxygenase: ATM98_03690.
2-Hydroxymuconate <=> gamma-Oxalocrotonate (R03966, EC 5.3.2.6). Catalysed by 4-oxalocrotonate tautomerase: ATM98_02560.
Acetaldehyde => Acetyl-CoA. Acetaldehyde + CoA + NAD+ <=> Acetyl-CoA + NADH + H+ (R00228, EC 1.2.1.10). Catalysed by acetaldehyde dehydrogenase / alcohol dehydrogenase: ATM98_07295.
4-Methylcatechol => 2-Hydroxy-5-methyl-cis,cis-muconic semialdehyde. 4-Methylcatechol + Oxygen <=> 2-Hydroxy-5-methyl-cis,cis-muconic semialdehyde (R05295, EC 1.13.11.2). Catalysed by catechol 2,3-dioxygenase: ATM98_03690.
2-Hydroxy-5-methyl-cis,cis-muconate <=> 2-Oxo-5-methyl-cis-muconate (R05389, EC 5.3.2.6). Catalysed by 4-oxalocrotonate tautomerase: ATM98_02560.
2,3-Dihydroxytoluene => 2-Hydroxy-6-keto-2,4-heptadienoate. 2,3-Dihydroxytoluene + Oxygen <=> 2-Hydroxy-6-keto-2,4-heptadienoate (R04089, EC 1.13.11.2). Catalysed by catechol 2,3-dioxygenase: ATM98_03690.
3-Vinylcatechol => 2-Hydroxy-6-oxoocta-2,4,7-trienoate. 3-Vinylcatechol + Oxygen <=> 2-Hydroxy-6-oxoocta-2,4,7-trienoate (R05404, EC 1.13.11.2). Catalysed by catechol 2,3-dioxygenase: ATM98_03690.
1-Hydroxymethylnaphthalene => 1-Naphthaldehyde. 1-Hydroxymethylnaphthalene + NAD+ <=> 1-Naphthaldehyde + NADH + H+ (R06917, EC 1.1.1.1). Catalysed by acetaldehyde dehydrogenase / alcohol dehydrogenase: ATM98_07295; alcohol dehydrogenase, propanol-preferring: adhP (ATM98_08870).
(2-Naphthyl)methanol => 2-Naphthaldehyde. (2-Naphthyl)methanol + NAD+ <=> 2-Naphthaldehyde + NADH + H+ (R06927, EC 1.1.1.1). Catalysed by acetaldehyde dehydrogenase / alcohol dehydrogenase: ATM98_07295; alcohol dehydrogenase, propanol-preferring: adhP.

Name of this pathway: Degradation of aromatic compounds - Streptococcus sp. A12
KEGG pathway stra01220
Class: Pathway map

Microorganisms are known to be capable of degrading diverse chemical substances including man-made chemicals in the environment that are mostly aromatic compounds. This diagram illustrates combination patterns of reaction modules for biodegradation of aromatic compounds, consisting of three main types of ring dihydroxylation modules, followed by meta- or ortho-cleavage modules, together with an optional preprocessing module for converting methyl group to carboxyl group on the aromatic ring.
